Geraniol degradation in Lactiplantibacillus plantarum
Subsystem of Lactobacillus plantarum strain 8 PA 3 (Tjmoutinho/Lactobacillus), a genome-scale metabolic model of Lactiplantibacillus plantarum. It holds 3 reactions and 1 gene.
The model file names no subsystems; reactions are grouped by the subsystem or pathway that their identifiers have in BiGG, VMH, KEGG or MetaCyc, so a group may be only a fragment of its pathway.

1. rxn07875, EC 1.2.1.-, 1.2.1.86
   H2O + NAD + Geranial <-> NADH + 2 H+ + Geranic acid  (cytosol)
   Genes: 1590_._545_._peg_._96

2. rxn07876, EC 1.2.1.-
   H2O + NAD + (R)-(+)-Citronellal <-> NADH + 2 H+ + Citronellate  (cytosol)
   Genes: 1590_._545_._peg_._96

3. rxn07885, EC 1.2.1.-
   H2O + NAD + (S)-(-)-Citronellal <-> NADH + 2 H+ + Citronellate  (cytosol)
   Genes: 1590_._545_._peg_._96